Alanine and Aspartate Metabolism in Achromobacter xylosoxidans
Subsystem of Achromobacter xylosoxidans GCA_000508285.1 (cristalzucsd/Achromobacter_xylosoxidans), a genome-scale metabolic model of Achromobacter xylosoxidans. It holds 9 reactions and 8 genes.
The model file names no subsystems; reactions are grouped by the subsystem or pathway that their identifiers have in BiGG, VMH, KEGG or MetaCyc, so a group may be only a fragment of its pathway.

- L-Alanine ⇌ D-Alanine in the cytoplasm. Alanine racemase (EC 5.1.1.1), encoded by G_AHC45183__46__1 or G_AHC48397__46__1. Rhea 20252, 20251; KEGG R00401; MetaNetX MNXR95693.
- H2O + D-Alanine + Flavin adenine dinucleotide oxidized → Flavin adenine dinucleotide reduced + Ammonium + Pyruvate in the cytoplasm. D-Amino acid dehydrogenase (EC 1.4.99.1), encoded by G_AHC47066__46__1. MetaNetX MNXR97073.
- 2-Oxoglutarate + L-Alanine ⇌ L-Glutamate + Pyruvate in the cytoplasm. L-alanine transaminase (EC 2.6.1.2), encoded by G_AHC46246__46__1. Rhea 19453, 19455; KEGG R00258; MetaNetX MNXR95698.
- 2-Oxoglutarate + L-Aspartate ⇌ L-Glutamate + Oxaloacetate in the cytoplasm. Aspartate transaminase (EC 2.6.1.1), encoded by G_AHC48197__46__1 or G_AHC48197__46__1. Rhea 21824, 21827; KEGG R00355; MetaNetX MNXR96079.
- H2O + L-Asparagine → Ammonium + L-Aspartate in the periplasm. L-asparaginase (EC 3.5.1.38, 3.5.5.4, 3.5.1.1), encoded by G_AHC50502__46__1. Rhea 21017, 21019; KEGG R00485; MetaNetX MNXR96056.
- L-Aspartate → Ammonium + Fumarate in the cytoplasm. L-aspartase (EC 4.3.1.1), encoded by G_AHC45397__46__1. Rhea 16603, 16604; KEGG R00490; MetaNetX MNXR96099.
- H2O + L-Asparagine → L-Aspartate + Ammonium in the cytoplasm. L-asparaginase (EC 3.5.1.38, 3.5.5.4, 3.5.1.1), encoded by G_AHC50502__46__1. Rhea 21017, 21019; KEGG R00485; MetaNetX MNXR96056.
- L-Aspartate + Ammonium + ATP → H+ + Diphosphate + AMP + L-Asparagine in the cytoplasm. Asparagine synthetase (EC 6.3.1.1, 6.3.5.4), encoded by G_AHC49821__46__1. Rhea 11372, 11375; KEGG R00483; MetaNetX MNXR96060.
- L-Aspartate + ATP + L-Glutamine + H2O → H+ + Diphosphate + L-Glutamate + AMP + L-Asparagine in the cytoplasm. Asparagine synthase (glutamine-hydrolysing) (EC 6.3.5.4), encoded by G_AHC49821__46__1. Rhea 12231, 12229; KEGG R00578; MetaNetX MNXR96059.

Genes: G_AHC45183__46__1, G_AHC48397__46__1, G_AHC46246__46__1, G_AHC48197__46__1, G_AHC45397__46__1, G_AHC50502__46__1, G_AHC49821__46__1, G_AHC47066__46__1